GCF_964248465.1 (pascalaldo/bigg_models_data): Purine metabolism
Organism: an organism or community that the file does not name
7 reactions and 4 genes.
The model file names no subsystems; reactions are grouped by the subsystem or pathway that their identifiers have in BiGG, VMH, KEGG or MetaCyc, so a group may be only a fragment of its pathway.

- DGDP + H+ + Phosphoenolpyruvate -> DGTP + Pyruvate in the cytosol. DGTP:pyruvate 2-O-phosphotransferase, cytosol (EC 2.7.1.40), encoded by CLOINNGCF_964248465_11740.
- ATP + Reduced FMN -> DATP + FMN C17H19N4O9P + H2O in the cytosol. ANTDR, encoded by CLOINNGCF_964248465_05205.
- ATP + GTP + 6 H+ -> AMP + PppGpp in the cytosol. GDPDPKE, encoded by CLOINNGCF_964248465_14090.
- H2O + PppGpp -> GTP + 7 H+ + Diphosphate in the cytosol. PPGPPDPE, encoded by CLOINNGCF_964248465_14090.
- ATP + IDP <-> ADP + ITP in the cytosol. Nucleoside diphosphate kinase  ATPIDP (EC 2.7.4.6), encoded by CLOINNGCF_964248465_16905.
- Reduced FMN + GTP -> DGTP + FMN C17H19N4O9P + H2O in the cytosol. RNTR2_2, encoded by CLOINNGCF_964248465_05205.
- DADP + H+ + Phosphoenolpyruvate -> DATP + Pyruvate in the cytosol. DATP:pyruvate O2-phosphotransferase Purine metabolism EC:2.7.1.40, encoded by CLOINNGCF_964248465_11740.